Central Metabolism in Alloprevotella rava F0323
Subsystem of EMBL GEMs Alloprevotella rava F0323, a genome-scale metabolic model of Alloprevotella rava F0323. It holds 4 reactions and 5 genes.
The model file names no subsystems; reactions are grouped by the subsystem or pathway that their identifiers have in BiGG, VMH, KEGG or MetaCyc, so a group may be only a fragment of its pathway.

1. Fumarate reductase / succinate dehydrogenase (irreversible) (periplasmic, membrane potential dissipating) (FRD2rpp)
   Menaquinone 8 [cytosol] + Succinate [cytosol] + 2 H+ [periplasm] => Fumarate [cytosol] + 2 H+ [cytosol] + Menaquinol 8 [cytosol]
   Genes: WP_009347937.1 and WP_009347938.1 and WP_009347939.1

2. Isobutyryl-CoA mutase (IBTMr), EC 5.4.99.13
   Butanoyl-CoA <=> Isobutyryl-CoA  (cytosol)

3. Inositol 2-dehydrogenase (INS2D), EC 1.1.1.18
   Myo-Inositol + NAD+ => H+ + NADH + 2-Inosose  (cytosol)
   Genes: WP_009346523.1

4. Pyruvate,phosphate dikinase. (PPDK), EC 2.7.9.1
   ATP + Phosphate + Pyruvate => AMP + H+ + Phosphoenolpyruvate + Diphosphate  (cytosol)
   Genes: WP_009346555.1

Genes: WP_009347937.1, WP_009347938.1, WP_009347939.1, WP_009346523.1, WP_009346555.1